Valine, leucine, and isoleucine metabolism in Pantoea dispersa
Subsystem of Pantoea.dispersa_10_model (LanCong07/maize), a genome-scale metabolic model of Pantoea dispersa. It holds 6 reactions and 1 gene.
The model file names no subsystems; reactions are grouped by the subsystem or pathway that their identifiers have in BiGG, VMH, KEGG or MetaCyc, so a group may be only a fragment of its pathway.

reaction | equation | compartment | EC | gene rule | PMID
2-aceto-2-hydroxybutanoate synthase | 2-Oxobutanoate + H+ + Pyruvate => (S)-2-Aceto-2-hydroxybutanoate + CO2 | cytosol | 2.2.1.6 | - | -
Ketol-acid reductoisomerase (2-Acetolactate) | (S)-2-Aceto-2-hydroxybutanoate + H+ + Nicotinamide adenine dinucleotide phosphate - reduced <=> (R)-2,3-Dihydroxy-3-methylpentanoate + Nicotinamide adenine dinucleotide phosphate | cytosol | 1.1.1.86 | - | -
Dihydroxy-acid dehydratase (2,3-dihydroxy-3-methylpentanoate) | (R)-2,3-Dihydroxy-3-methylpentanoate => (S)-3-Methyl-2-oxopentanoate + H2O | cytosol | 4.2.1.9 | bin2_SPAdes_re_assembly_contigs_fa_38 | -
Acetolactate synthase | H+ + 2 Pyruvate => (S)-2-Acetolactate + CO2 | cytosol | 2.2.1.6 | - | -
Ketol-acid reductoisomerase (2,3-dihydroxy-3-methylbutanoate) | (R)-2,3-Dihydroxy-3-methylbutanoate + Nicotinamide adenine dinucleotide phosphate <=> (S)-2-Acetolactate + H+ + Nicotinamide adenine dinucleotide phosphate - reduced | cytosol | 1.1.1.383, 1.1.1.86 | - | -
Dihydroxy-acid dehydratase (2,3-dihydroxy-3-methylbutanoate) | (R)-2,3-Dihydroxy-3-methylbutanoate => 3-Methyl-2-oxobutanoate + H2O | cytosol | 4.2.1.9 | bin2_SPAdes_re_assembly_contigs_fa_38 | -